One subsystem of KBase model GCF_000294515.1, a genome-scale metabolic model of Nocardiopsis alba ATCC BAA-2165: 4 reactions and 3 genes.
The model file names no subsystems; reactions are grouped by the subsystem or pathway that their identifiers have in BiGG, VMH, KEGG or MetaCyc, so a group may be only a fragment of its pathway.

- L-Proline [extracellular space] + Na+ [extracellular space] <-> L-Proline [cytosol] + Na+ [cytosol]. Na+/Proline-L symporter, encoded by B005_RS10215.
- H+ [extracellular space] + L-Lactate [extracellular space] <-> H+ [cytosol] + L-Lactate [cytosol]. L-lactate reversible transport via proton symport, encoded by B005_RS14465.
- H+ [extracellular space] + D-Mannose [extracellular space] <-> H+ [cytosol] + D-Mannose [cytosol]. D-mannose transport in via proton symport, encoded by B005_RS21200.
- Ca2+ [extracellular space] + H+ [cytosol] -> Ca2+ [cytosol] + H+ [extracellular space]. calcium transport in/out via proton antiporter (EC 2.A.19.-.-), no gene assigned.

Subsystem: Transport, extracellular